Kavšček2015 - Genome-scale metabolic model of Yarrowia lipolytica (iMK735) (27410/group-assingment-team-10): genome-scale metabolic model of Yarrowia lipolytica CLIB122
File Kavscek2015_mod_2.xml in the GitHub repository 27410/group-assingment-team-10.
This model is hosted on BioModels Database and identified by: MODEL1510060001.
To cite BioModels Database, please use: BioModels Database: An enhanced, curated and annotated resource for published quantitative kinetic models.
To the extent possible under law, all copyright and related or neighbouring rights to this encoded model have been dedicated to the public domain worldwide. Please refer to CC0 Public Domain Dedication for more information.

The model has 1337 reactions, 1234 metabolites and 735 genes. Metabolites by compartment: cytosol 606, mitochondria 216, extra_organism 133, boundary 122, peroxisome 83, nucleus 34, Golgi_Apparatus 16, endoplasmic_Reticulum 14, vacuole 10.

Subsystems (reactions, genes):
- Reactions with no subsystem: 123, 23
- Transport  Extracellular: 116, 95
- Transport, Extracellular: 116, 95
- Transport  Mitochondrial: 100, 11
- Transport, Mitochondrial: 100, 11
- Nucleotide Salvage Pathway: 74, 22
- Fatty Acid  Biosynthesis: 67, 22
- Fatty Acid, Biosynthesis: 67, 22
- Tyrosine  Tryptophan  and Phenylalanine Metabolism: 55, 37
- Tyrosine, Tryptophan, and Phenylalanine Metabolism: 55, 37
- Purine and Pyrimidine Biosynthesis: 52, 35
- Exchange and demand reactions: 46, 0
- Fatty Acid Degradation: 42, 12
- Transport  Peroxisomal: 41, 6
- Transport, Peroxisomal: 41, 6
- Arginine and Proline Metabolism: 38, 29
- Phospholipid Biosynthesis: 35, 25
- Sphingolipid Metabolism: 31, 9
- Folate Metabolism: 29, 16
- Sterol Biosynthesis: 29, 22
- Valine  Leucine  and Isoleucine Metabolism: 24, 12
- Valine, Leucine, and Isoleucine Metabolism: 24, 12
- GlycolysisGluconeogenesis: 24, 20
- Transport  Nuclear: 23, 0
- Transport, Nuclear: 23, 0
- Glycine and Serine Metabolism: 20, 16
- Threonine and Lysine Metabolism: 19, 16
- NAD Biosynthesis: 19, 8
- Alternate Carbon Metabolism: 17, 23
- Oxidative Phosphorylation: 17, 95
- Methionine Metabolism: 16, 13
- Histidine Metabolism: 16, 16
- Alanine and Aspartate Metabolism: 15, 13
- Pantothenate and CoA Biosynthesis: 15, 10
- Other Amino Acid Metabolism: 14, 17
- Glutamate metabolism: 14, 17
- Citric Acid Cycle: 14, 18
- Thiamine Metabolism: 14, 10
- Galactose metabolism: 13, 5
- Pentose Phosphate Pathway: 13, 12
- Riboflavin Metabolism: 12, 12
- Glycerolipid Metabolism: 11, 21
- Transport  Endoplasmic Reticular: 10, 0
- Transport, Endoplasmic Reticular: 10, 0
- Quinone Biosynthesis: 10, 17
- Pyruvate Metabolism: 9, 7
- Cysteine Metabolism: 9, 9
- Porphyrin and Chlorophyll Metabolism: 9, 9
- Pyridoxine Metabolism: 9, 3
- Alcane catabolism: 9, 10
- Anaplerotic reactions: 8, 7
- Glutamine Metabolism: 7, 8
- Transport  Vacuolar: 7, 0
- Transport, Vacuolar: 7, 0
- Glycoprotein Metabolism: 7, 7
- biomass: 7, 0
- Fructose and Mannose Metabolism: 5, 7
- Transport  Golgi Apparatus: 4, 0
- Transport, Golgi Apparatus: 4, 0
- Nitrogen Metabolism: 3, 3
- Arabinose Metabolism: 3, 3
- Xylose Metabolism: 3, 3
- Starch and Sucrose Metabolism: 2, 1
- Asparagine metabolism: 2, 2
- Methane Metabolism: 2, 9
- Aminosugar Metabolism: 1, 1
- Glucosamine Metabolism: 1, 1
- Mannitol Metabolism: 1, 0
- Transport peroxisomal: 1, 0

Biomass reaction biomass yarrowia 0.4% bal YL: 1.1348 1 3 beta D Glucan + 0.4588 L Alanine + 0.046 AMP + 0.1607 L Arginine + 0.1017 L Asparagine + 0.2975 L Aspartate + 17.05 ATP + 0.0447 CMP + 0.0066 L Cysteine + 0.0036 dAMP + 0.0024 dCMP + 0.0024 dGMP + 0.0036 dTMP + 0.0007 Ergosterol + 0.1054 L Glutamine + 0.3018 L Glutamate + 0.2904 Glycine + 0.5185 glycogen + 0.046 GMP + 17.05 H2O + 0.0663 L Histidine + 0.1927 L Isoleucine + 0.2964 L Leucine + 0.2862 L Lysine + 0.8079 Mannan + 0.0507 L Methionine + 6e-06 Phosphatidate yeast specific + 6e-05 Phosphatidylcholine yeast specific + 4.5e-05 phosphatidylethanolamine yeast specific + 0.1339 L Phenylalanine + 0.1647 L Proline + 1.7e-05 phosphatidylserine yeast specific + 5.3e-05 phosphatidyl 1D myo inositol yeast specific + 0.1854 L Serine + 0.02 Sulfate + 0.1914 L Threonine + 0.0234 Trehalose + 6.6e-05 triglyceride yeast specific + 0.0284 L Tryptophan + 0.102 L Tyrosine + 0.0599 UMP + 0.2646 L Valine + 0.0015 zymosterol => 17.05 ADP + 17.05 H + 17.05 Phosphate

Biomass reaction biomass yarrowia 1.3% bal YL: 1.16963 1 3 beta D Glucan + 0.47277 L Alanine + 0.0474 AMP + 0.16559 L Arginine + 0.1048 L Asparagine + 0.30656 L Aspartate + 17.05 ATP + 0.04606 CMP + 0.0068 L Cysteine + 0.00371 dAMP + 0.00247 dCMP + 0.00247 dGMP + 0.00371 dTMP + 0.00072 Ergosterol + 0.10861 L Glutamine + 0.31099 L Glutamate + 0.29924 Glycine + 0.53429 glycogen + 0.0474 GMP + 17.05 H2O + 0.06832 L Histidine + 0.19857 L Isoleucine + 0.30543 L Leucine + 0.29492 L Lysine + 0.8325 Mannan + 0.05224 L Methionine + 1e-05 Phosphatidate yeast specific + 6e-05 Phosphatidylcholine yeast specific + 5e-05 phosphatidylethanolamine yeast specific + 0.13798 L Phenylalanine + 0.16972 L Proline + 2e-05 phosphatidylserine yeast specific + 5e-05 phosphatidyl 1D myo inositol yeast specific + 0.19105 L Serine + 0.02061 Sulfate + 0.19723 L Threonine + 0.02441 Trehalose + 0.00016 triglyceride yeast specific + 0.02926 L Tryptophan + 0.10511 L Tyrosine + 0.06172 UMP + 0.27266 L Valine + 0.00155 zymosterol => 17.05 ADP + 17.05 H + 17.05 Phosphate